Porphyrin metabolism - Neisseria meningitidis 510612 (serogroup A)
KEGG pathway nmx00860
Organism: Neisseria meningitidis 510612 (serogroup A) (Prokaryotes > Bacteria > Betaproteobacteria > Neisseria)
Projected from a reference pathway through KEGG orthologs, so not all of it need apply to this organism.
Only part of this genome's gene assignments is listed here.
Class: Metabolism > Metabolism of cofactors and vitamins

[Heme biosynthesis, plants and bacteria, glutamate => heme (module M00121, complete in this genome)]
1. L-Glutamate => L-Glutamyl-tRNA(Glu). tRNA(Glu) + L-Glutamate + ATP <=> L-Glutamyl-tRNA(Glu) + Diphosphate + AMP (R05578, EC 6.1.1.17). Catalysed by glutamyl-tRNA synthetase: gltX (NMA510612_0273).
2. L-Glutamyl-tRNA(Glu) => (S)-4-Amino-5-oxopentanoate. L-Glutamyl-tRNA(Glu) + NADPH + H+ <=> (S)-4-Amino-5-oxopentanoate + tRNA(Glu) + NADP+ (R04109, EC 1.2.1.70). Catalysed by glutamyl-tRNA reductase: hemA (NMA510612_0858).
3. (S)-4-Amino-5-oxopentanoate => 5-Aminolevulinate. 5-Aminolevulinate <=> (S)-4-Amino-5-oxopentanoate (R02272, EC 5.4.3.8). Catalysed by glutamate-1-semialdehyde 2,1-aminomutase: hemL (NMA510612_0653).
4. 5-Aminolevulinate => Porphobilinogen. 2 5-Aminolevulinate <=> Porphobilinogen + 2 H2O (R00036, EC 4.2.1.24). Catalysed by porphobilinogen synthase: hemB (NMA510612_1133).
5. Porphobilinogen => Hydroxymethylbilane. 4 Porphobilinogen + H2O <=> Hydroxymethylbilane + 4 Ammonia (R00084, EC 2.5.1.61). Catalysed by hydroxymethylbilane synthase: hemC (NMA510612_0807).
6. Hydroxymethylbilane => Uroporphyrinogen III. Hydroxymethylbilane <=> Uroporphyrinogen III + H2O (R03165, EC 4.2.1.75). Catalysed by uroporphyrinogen-III synthase: hemD (NMA510612_1108).
7. Uroporphyrinogen III => Coproporphyrinogen III. Uroporphyrinogen III <=> Coproporphyrinogen III + 4 CO2 (R03197, EC 4.1.1.37). Catalysed by uroporphyrinogen decarboxylase: hemE (NMA510612_1111).
8. Coproporphyrinogen III => Protoporphyrinogen IX. Coproporphyrinogen III + 2 S-Adenosyl-L-methionine <=> Protoporphyrinogen IX + 2 CO2 + 2 L-Methionine + 2 5'-Deoxyadenosine (R06895, EC 1.3.98.3). Catalysed by oxygen-independent coproporphyrinogen III oxidase: hemN (NMA510612_2377).
9. Protoporphyrinogen IX => Protoporphyrin. Reaction R03222 or R09489 or R12605.
10. Protoporphyrin => Heme. Protoporphyrin + Fe2+ <=> Heme + 2 H+ (R00310, EC 4.98.1.1). Catalysed by protoporphyrin/coproporphyrin ferrochelatase: hemH (NMA510612_1036).

[Siroheme biosynthesis, glutamyl-tRNA => siroheme (module M00846, complete in this genome)]
1. L-Glutamyl-tRNA(Glu) => (S)-4-Amino-5-oxopentanoate. Reaction R04109 (hemA), as in step 2 of module M00121.
2. (S)-4-Amino-5-oxopentanoate => 5-Aminolevulinate. Reaction R02272 (hemL), as in step 3 of module M00121.
3. 5-Aminolevulinate => Porphobilinogen. Reaction R00036 (hemB), as in step 4 of module M00121.
4. Porphobilinogen => Hydroxymethylbilane. Reaction R00084 (hemC), as in step 5 of module M00121.
5. Hydroxymethylbilane => Uroporphyrinogen III. Reaction R03165 (hemD), as in step 6 of module M00121.
6. Uroporphyrinogen III => Precorrin 2. 2 S-Adenosyl-L-methionine + Uroporphyrinogen III <=> 2 S-Adenosyl-L-homocysteine + Precorrin 2 (R03194, EC 2.1.1.107). Catalysed by uroporphyrin-III C-methyltransferase / precorrin-2 dehydrogenase / sirohydrochlorin ferrochelatase: cysG (NMA510612_1516); uroporphyrin-III C-methyltransferase: hemX (NMA510612_1109).
7. Precorrin 2 => Sirohydrochlorin. Precorrin 2 + NAD+ <=> Sirohydrochlorin + NADH + H+ (R03947, EC 1.3.1.76). Catalysed by uroporphyrin-III C-methyltransferase / precorrin-2 dehydrogenase / sirohydrochlorin ferrochelatase: cysG.
8. Sirohydrochlorin => Siroheme. Siroheme + 2 H+ <=> Fe2+ + Sirohydrochlorin (R02864, EC 4.99.1.4). Catalysed by uroporphyrin-III C-methyltransferase / precorrin-2 dehydrogenase / sirohydrochlorin ferrochelatase: cysG.

[Further reactions]
Coproporphyrin III => Fe-coproporphyrin III. Fe-coproporphyrin III + 2 H+ <=> Coproporphyrin III + Fe2+ (R11329, EC 4.99.1.9). Catalysed by protoporphyrin/coproporphyrin ferrochelatase: hemH.
Uroporphyrinogen I => Coproporphyrinogen I. Uroporphyrinogen I <=> Coproporphyrinogen I + 4 CO2 (R04972, EC 4.1.1.37). Catalysed by uroporphyrinogen decarboxylase: hemE.
Fe2+ => Fe3+. Oxygen + 4 Fe2+ + 4 H+ <=> 4 Fe3+ + 2 H2O (R00078, EC 1.16.3.1). Catalysed by bacterioferritin: bfrB (NMA510612_1530), brfA (NMA510612_1531).
Heme => Biliverdin-IX-delta + Fe2+. Heme + 3 Reduced acceptor + 3 Oxygen <=> Biliverdin-IX-delta + CO + Fe2+ + 3 Acceptor + 3 H2O (R11816, EC 1.14.99.58). Catalysed by heme oxygenase (biliverdin-IX-beta and delta-forming): hemO (NMA510612_2169).
Heme => Biliverdin-IX-beta + Fe2+. Heme + 3 Reduced acceptor + 3 Oxygen <=> Biliverdin-IX-beta + CO + Fe2+ + 3 Acceptor + 3 H2O (R11817, EC 1.14.99.58). Catalysed by heme oxygenase (biliverdin-IX-beta and delta-forming): hemO.

[Modules complete in this genome]
Heme biosynthesis, plants and bacteria, glutamate => heme (M00121)
Siroheme biosynthesis, glutamyl-tRNA => siroheme (M00846)
